Published model iOG654: Tyrosine metabolism
Organism: an organism that the file does not name
1 reaction.
The model file names no subsystems; reactions are grouped by the subsystem or pathway that their identifiers have in BiGG, VMH, KEGG or MetaCyc, so a group may be only a fragment of its pathway.

1. 4.1.1.25 (R00736)
   H+ + L-Tyrosine => CO2 + Tyramine  (intracellular)